Cardiolipin Biosynthesis CL(18:2(9Z,12Z)/18:1(9Z)/20:5(5Z,8Z,11Z,14Z,17Z)/22:5(4Z,7Z,10Z,13Z,16Z)) (PW300939)

Organism: Mus musculus
Category: Metabolic
Propagated by homology from PW219226

Description
Cardiolipin (CL) is an important component of the inner mitochondrial membrane where it constitutes about 20% of the total lipid composition. It is essential for the optimal function of numerous enzymes that are involved in mitochondrial energy metabolism (Wikipedia). Cardiolipin biosynthesis occurs mainly in the mitochondria, but there also exists an alternative synthesis route for CDP-diacylglycerol that takes place in the endoplasmic reticulum. This second route may supplement this pathway. All membrane-localized enzymes are coloured dark green in the image. First, dihydroxyacetone phosphate (or glycerone phosphate) from glycolysis is used by the cytosolic enzyme glycerol-3-phosphate dehydrogenase [NAD(+)] to synthesize sn-glycerol 3-phosphate. Second, the mitochondrial outer membrane enzyme glycerol-3-phosphate acyltransferase esterifies an acyl-group to the sn-1 position of sn-glycerol 3-phosphate to form 1-acyl-sn-glycerol 3-phosphate (lysophosphatidic acid or LPA). Third, the enzyme 1-acyl-sn-glycerol-3-phosphate acyltransferase converts LPA into phosphatidic acid (PA or 1,2-diacyl-sn-glycerol 3-phosphate) by esterifying an acyl-group to the sn-2 position of the glycerol backbone. PA is then transferred to the inner mitochondrial membrane to continue cardiolipin synthesis. Fourth, magnesium-dependent phosphatidate cytidylyltransferase catalyzes the conversion of PA into CDP-diacylglycerol. Fifth, CDP-diacylglycerol--glycerol-3-phosphate 3-phosphatidyltransferase synthesizes phosphatidylglycerophosphate (PGP). Sixth, phosphatidylglycerophosphatase and protein-tyrosine phosphatase dephosphorylates PGP to form phosphatidylglycerol (PG). Last, cardiolipin synthase catalyzes the synthesis of cardiolipin by transferring a phosphatidyl group from a second CDP-diacylglycerol to PG. It requires a divalent metal cation cofactor.